One subsystem of TBepi3207_SEED_model (joshamilton/Hamilton_acI_2017), a genome-scale metabolic model of an organism or community that the file does not name: 4 reactions and 3 genes.
The model file names no subsystems; reactions are grouped by the subsystem or pathway that their identifiers have in BiGG, VMH, KEGG or MetaCyc, so a group may be only a fragment of its pathway.

1. L-Tyrosine carboxy-lyase, EC 4.1.1.28
   H+ + L-Tyrosine => Tyramine + CO2  (cytosol_0)
   Genes: TBepi3207_CDS_2145

2. Tyramine:oxygen oxidoreductase(deaminating)(flavin-containing), EC 1.4.3.21
   Tyramine + H2O + O2 => NH3 + 4-Hydroxyphenylacetaldehyde + H2O2  (cytosol_0)
   Genes: TBepi3207_CDS_1925

3. 5-Oxopent-3-ene-1,2,5-tricarboxylate carboxy-lyase, EC 4.1.1.68
   H+ + 5-Carboxy-2-oxohept-3-enedioate => 2-Hydroxyhepta-2,4-dienedioate + CO2  (cytosol_0)
   Genes: TBepi3207_CDS_2570

4. rxn02885, EC 5.3.3.-
   2-Hydroxyhepta-2,4-dienedioate => 2-Oxohept-3-enedioate  (cytosol_0)
   Genes: TBepi3207_CDS_2570

Subsystem: Tyrosine metabolism